MJR8396C (wtscott31/megasphaera-mjr8396c-gem): 4-hydroxyacetophenone degradation
Organism: an organism or community that the file does not name
4 reactions and 2 genes.

1. 4-Hydroxymuconic-semialdehyde:NAD+ oxidoreductase (rxn03551_c0), EC 1.2.1.61
   H2O + NAD + 4-Hydroxymuconic semialdehyde → 2 H+ + NADH + Maleylacetate  (cytosol)
   Genes: KQ958206_1_13 or KQ958207_1_45

2. 3-oxoadipate:NAD+ oxidoreductase (rxn02141_c0), EC 1.3.1.32
   H+ + NADH + Maleylacetate → NAD + 3-Oxoadipate  (cytosol)
   Genes: KQ958206_1_13 or KQ958207_1_45

3. 3-oxoadipate:NADP+ oxidoreductase (rxn02142_c0), EC 1.3.1.32
   H+ + NADPH + Maleylacetate → NADP + 3-Oxoadipate  (cytosol)
   Genes: KQ958206_1_13 or KQ958207_1_45

4. maleylacetate reductase (rxn16086_c0), EC 1.3.1.32
   H+ + NADH + 5-Methylmaleylacetate → NAD + 2-Methyl-3-oxoadipate  (cytosol)
   Genes: KQ958206_1_13 or KQ958207_1_45

Genes: KQ958206_1_13, KQ958207_1_45